A KEGG organism pathway
Organism: Pasteurella multocida subsp. multocida Pm70 (Prokaryotes > Bacteria > other Gammaproteobacteria > Pasteurella)
Projected from a reference pathway through KEGG orthologs, so not all of it need apply to this organism.

Genes
- mutS (PM1830): MutS [K03555]
- mutL (PM0904): MutL [K03572]
- mutH (PM1067): MutH [K03573]
- uvrD (PM0411): UvrD [K03657; EC 5.6.2.4]
- sbcB (PM0611): SbcB [K01141; EC 3.1.11.1]
- xseA (PM0168): XseA [K03601; EC 3.1.11.6]
- xseB (PM0534): XseB [K03602; EC 3.1.11.6]
- recJ (PM0192): RecJ [K07462; EC 3.1.-.-]
- ssb (PM1950): Ssb [K03111]
- dnaE (PM0034): DnaE [K02337; EC 2.7.7.7]
- dnaN (PM1160): DnaN [K02338; EC 2.7.7.7]
- dnaX (PM0364): DnaX [K02343; EC 2.7.7.7]
- holA (PM1216): HolA [K02340; EC 2.7.7.7]
- holB (PM1674): HolB [K02341; EC 2.7.7.7]
- dnaQ (PM0106): DnaQ [K02342; EC 2.7.7.7]
- holC (PM0822): HolC [K02339; EC 2.7.7.7]
- hold (PM0959): Hold [K02344; EC 2.7.7.7]
- lig (PM1716): Lig [K01972; EC 6.5.1.2]
- dam (PM1222): Dam [K06223; EC 2.1.1.72]

The pathway described above: Mismatch repair - Pasteurella multocida subsp. multocida Pm70
KEGG pathway pmu03430
Class: Genetic Information Processing > Replication and repair

DNA mismatch repair (MMR) is a highly conserved biological pathway that plays a key role in maintaining genomic stability. MMR corrects DNA mismatches generated during DNA replication, thereby preventing mutations from becoming permanent in dividing cells. MMR also suppresses homologous recombination and was recently shown to play a role in DNA damage signaling. Defects in MMR are associated with genome-wide instability, predisposition to certain types of cancer including HNPCC, resistance to certain chemotherapeutic agents, and abnormalities in meiosis and sterility in mammalian systems. The Escherichia coli MMR pathway has been extensively studied and is well characterized. In E. coli, the mismatch-activated MutS-MutL-ATP complex licenses MutH to incise the nearest unmethylated GATC sequence. UvrD and an exonuclease generate a gap. This gap is filled by pol III and DNA ligase. The GATC sites are then methylated by Dam. Several human MMR proteins have been identified based on their homology to E. coli MMR proteins. These include human homologs of MutS and MutL. Although E. coli MutS and MutL proteins are homodimers, human MutS and MutL homologs are heterodimers. The role of hemimethylated dGATC sites as a signal for strand discrimination is not conserved from E. coli to human. Human MMR is presumed to be nick-directed in vivo, and is thought to discriminate daughter and template strands using a strand-specific nick.
